# Ribosome - Corynebacterium ulcerans 131002
KEGG pathway cuj03010
Organism: Corynebacterium ulcerans 131002 (Prokaryotes > Bacteria > Actinomycetota > Corynebacterium)
Genes are placed on KEGG's reference pathway by orthology. The organism may not use every step.
Class: Genetic Information Processing > Translation

## Genes
* rpsA (CUL131002_1018): 30S ribosomal protein S1 [K02945]
* rpsB (CUL131002_1412c): 30S ribosomal protein S2 [K02967]
* rpsC (CUL131002_0405): 30S ribosomal protein S3 [K02982]
* rpsD (CUL131002_0443): 30S ribosomal protein S4 [K02986]
* rpsE (CUL131002_0423): 30S ribosomal protein S5 [K02988]
* rpsF (CUL131002_2154c): 30S ribosomal protein S6 [K02990]
* rpsG (CUL131002_0386): 30S ribosomal protein S7 [K02992]
* rpsH (CUL131002_0420): 30S ribosomal protein S8 [K02994]
* rpsI (CUL131002_0457): 30S ribosomal protein S9 [K02996]
* rpsJ (CUL131002_0398): 30S ribosomal protein S10 [K02946]
* rpsK (CUL131002_0442): 30S ribosomal protein S11 [K02948]
* rpsL (CUL131002_0385): 30S ribosomal protein S12 [K02950]
* rpsM (CUL131002_0441): 30S ribosomal protein S13 [K02952]
* rpsN (CUL131002_0713c): 30S ribosomal protein S14 [K02954]
* rpsO (CUL131002_1367c): 30S ribosomal protein S15 [K02956]
* rpsP (CUL131002_1436c): 30S ribosomal protein S16 [K02959]
* rpsQ (CUL131002_0408): 30S ribosomal protein S17 [K02961]
* rpsR (CUL131002_0712c): 30S ribosomal protein S18 [K02963]
* rpsS (CUL131002_0403): 30S ribosomal protein S19 [K02965]
* rspT (CUL131002_1667): 30S ribosomal protein S20 [K02968]
* rplA (CUL131002_0356): 50S ribosomal protein L1 [K02863]
* rplB (CUL131002_0402): 50S ribosomal protein L2 [K02886]
* rplD1 (CUL131002_0399): 50S ribosomal protein L4 [K02906]
* rplD2 (CUL131002_0400): 50S ribosomal protein L4 [K02926]
* rplE (CUL131002_0415): 50S ribosomal protein L5 [K02931]
* rplF (CUL131002_0421): 50S ribosomal protein L6 [K02933]
* rplL (CUL131002_0361): 50S ribosomal protein L7/L12 [K02935]
* rplI (CUL131002_2152c): 50S ribosomal protein L9 [K02939]
* rplJ (CUL131002_0360): 50S ribosomal protein L10 [K02864]
* rplK (CUL131002_0355): 50S ribosomal protein L11 [K02867]
* rplM (CUL131002_0456): 50S ribosomal protein L13 [K02871]
* rplN (CUL131002_0413): 50S ribosomal protein L14 [K02874]
* rplO (CUL131002_0425): 50S ribosomal protein L15 [K02876]
* rplP (CUL131002_0406): 50S ribosomal protein L16 [K02878]
* rplQ (CUL131002_0445): 50S ribosomal protein L17 [K02879]
* rplR (CUL131002_0422): 50S ribosomal protein L18 [K02881]
* lpS (CUL131002_1428c): 50S ribosomal protein L19 [K02884]
* rplT (CUL131002_1034): 50S ribosomal protein L20 [K02887]
* rplU (CUL131002_1685c): 50S ribosomal protein L21 [K02888]
* rplV (CUL131002_0404): 50S ribosomal protein L22 [K02890]
* rplW (CUL131002_0401): 50S ribosomal protein L23 [K02892]
* rplX (CUL131002_0414): 50S ribosomal protein L24 [K02895]
* rplY (CUL131002_0761c): 50S ribosomal protein L25 [K02897]
* rpmA (CUL131002_1684c): 50S ribosomal protein L27 [K02899]
* rpmB (CUL131002_0715c): 50S ribosomal protein L28 [K02902]
* rpmC (CUL131002_0407): 50S ribosomal protein L29 [K02904]
* rpmD (CUL131002_0424): 50S ribosomal protein L30 [K02907]
* rpmE (CUL131002_0716): 50S ribosomal protein L31 type B [K02909]
* rpmF (CUL131002_0717): 50S ribosomal protein L32 [K02911]
* rpmG (CUL131002_0714c): 50S ribosomal protein L33 [K02913]
* rpmH (CUL131002_2241c): 50S ribosomal protein L34 [K02914]
* rpmI (CUL131002_1033): 50S ribosomal protein L35 [K02916]
* CUL131002_1780c: 50S ribosomal protein L36 [K02919]
* CUL131002_0640: 16S ribosomal RNA [K01977]
* CUL131002_1049: 16S ribosomal RNA [K01977]
* CUL131002_2140c: 16S ribosomal RNA [K01977]
* CUL131002_1798c: 16S ribosomal RNA [K01977]
* CUL131002_2139c: 23S ribosomal RNA [K01980]
* CUL131002_1050: 23S ribosomal RNA [K01980]
* CUL131002_0641: 23S ribosomal RNA [K01980]
* CUL131002_1797c: 23S ribosomal RNA [K01980]
* CUL131002_0642: 5S ribosomal RNA [K01985]
* CUL131002_2138c: 5S ribosomal RNA [K01985]
* CUL131002_1796c: 5S ribosomal RNA [K01985]
* CUL131002_1051: 5S ribosomal RNA [K01985]
